A KEGG organism pathway
Organism: Pedobacter sp. PACM 27299 (Prokaryotes > Bacteria > Bacteroidota > Pedobacter)
Projected from a reference pathway through KEGG orthologs, so not all of it need apply to this organism.

[Genes]
AQ505_10575: aspartate racemase [K01779; EC 5.1.1.13]

Name of this pathway: Nonribosomal peptide structures - Pedobacter sp. PACM 27299
KEGG pathway pep01054
Class: Metabolism > Metabolism of terpenoids and polyketides
